One subsystem of EMBL GEMs Staphylococcus sciuri FDAARGOS 285, a genome-scale metabolic model of Staphylococcus sciuri FDAARGOS 285: 13 reactions and 19 genes.
The model file names no subsystems; reactions are grouped by the subsystem or pathway that their identifiers have in BiGG, VMH, KEGG or MetaCyc, so a group may be only a fragment of its pathway.

1. Aspartate kinase, EC 2.7.2.4
   L-Aspartate + ATP <-> 4-Phospho-L-aspartate + ADP  (cytosol)
   Genes: WP_058591448.1 or WP_078355778.1

2. Aspartate-semialdehyde dehydrogenase, EC 1.2.1.11
   L-Aspartate 4-semialdehyde + NADP+ + Phosphate <-> 4-Phospho-L-aspartate + H+ + NADPH  (cytosol)
   Genes: WP_088592365.1

3. Homoserine dehydrogenase (NADPH), EC 1.1.1.3
   L-Homoserine + NADP+ <-> L-Aspartate 4-semialdehyde + H+ + NADPH  (cytosol)
   Genes: WP_058591449.1

4. Dihydrodipicolinate synthase
   L-Aspartate 4-semialdehyde + Pyruvate -> 2,3-Dihydrodipicolinate + H+ + 2 H2O  (cytosol)
   Genes: WP_058591285.1 or WP_084756207.1 or WP_088592173.1

5. Dihydrodipicolinate reductase (NADPH), EC 1.3.1.26
   2,3-Dihydrodipicolinate + H+ + NADPH -> NADP+ + 2,3,4,5-Tetrahydrodipicolinate  (cytosol)
   Genes: WP_037588027.1

6. Tetrahydrodipicolinate succinylase, EC 2.3.1.117
   H2O + Succinyl-CoA + 2,3,4,5-Tetrahydrodipicolinate -> CoA + N-Succinyl-2-L-amino-6-oxoheptanedioate  (cytosol)
   Genes: WP_048543030.1 or WP_084755116.1

7. Succinyldiaminopimelate transaminase, EC 2.6.1.17
   2-Oxoglutarate + N-Succinyl-LL-2,6-diaminoheptanedioate <-> L-Glutamate + N-Succinyl-2-L-amino-6-oxoheptanedioate  (cytosol)
   Genes: WP_084755313.1 or WP_088592202.1

8. Homoserine kinase, EC 2.7.1.39
   ATP + L-Homoserine -> ADP + H+ + O-Phospho-L-homoserine  (cytosol)
   Genes: WP_058591451.1

9. Threonine synthase, EC 4.2.3.1
   H2O + O-Phospho-L-homoserine -> Phosphate + L-Threonine  (cytosol)
   Genes: WP_084754678.1

10. Succinyl-diaminopimelate desuccinylase, EC 3.5.1.18
   H2O + N-Succinyl-LL-2,6-diaminoheptanedioate -> LL-2,6-Diaminoheptanedioate + Succinate  (cytosol)
   Genes: WP_058592012.1 or WP_078355348.1

11. Diaminopimelate epimerase, EC 5.1.1.7
   LL-2,6-Diaminoheptanedioate <-> Meso-2,6-Diaminoheptanedioate  (cytosol)

12. Diaminopimelate decarboxylase, EC 4.1.1.20
   Meso-2,6-Diaminoheptanedioate + H+ -> CO2 + L-Lysine  (cytosol)
   Genes: WP_084754626.1 or WP_088592715.1

13. Lysine decarboxylase, EC 4.1.1.18
   H+ + L-Lysine -> 1,5-Diaminopentane + CO2  (cytosol)
   Genes: WP_088592578.1

Subsystem: Threonine and Lysine Metabolism